A KEGG organism pathway
Organism: Sphingobacterium sp. R2 (Prokaryotes > Bacteria > Bacteroidota > Sphingobacterium)
Genes are placed on KEGG's reference pathway by orthology. The organism may not use every step.
Only part of this genome's gene assignments is listed here.

[Reaction sequence 1 (genes listed for only part of it)]
1) Pantothenate => D-4'-Phosphopantothenate. ATP + Pantothenate <=> ADP + D-4'-Phosphopantothenate (R03018, EC 2.7.1.33). Catalysed by type I pantothenate kinase: coaA (VXM68_17065).
2) D-4'-Phosphopantothenate => (R)-4'-Phosphopantothenoyl-L-cysteine. Reaction R04230 or R04231.
3) (R)-4'-Phosphopantothenoyl-L-cysteine => Pantetheine 4'-phosphate. Reaction R03269.
4) Pantetheine 4'-phosphate <=> Dephospho-CoA. ATP + Pantetheine 4'-phosphate <=> Diphosphate + Dephospho-CoA (R03035, EC 2.7.7.3). Catalysed by pantetheine-phosphate adenylyltransferase: coaD (VXM68_15580).
5) Dephospho-CoA => CoA. ATP + Dephospho-CoA <=> ADP + CoA (R00130, EC 2.7.1.24). Catalysed by dephospho-CoA kinase: coaE (VXM68_19215).

[Reaction sequence 2 (genes listed for only part of it)]
1) L-Valine <=> 3-Methyl-2-oxobutanoic acid. Reaction R01214.
2) 3-Methyl-2-oxobutanoic acid => 2-Dehydropantoate. 5,10-Methylenetetrahydrofolate + 3-Methyl-2-oxobutanoic acid + H2O <=> Tetrahydrofolate + 2-Dehydropantoate (R01226, EC 2.1.2.11). Catalysed by 3-methyl-2-oxobutanoate hydroxymethyltransferase: panB (VXM68_17645).
3) 2-Dehydropantoate <=> (R)-Pantoate. Reaction R02472.
4) New starting compound: L-Aspartate => beta-Alanine. L-Aspartate <=> beta-Alanine + CO2 (R00489, EC 4.1.1.11). Catalysed by aspartate 1-decarboxylase: panD (VXM68_02540).
5) (R)-Pantoate + beta-Alanine => Pantothenate. ATP + (R)-Pantoate + beta-Alanine <=> AMP + Diphosphate + Pantothenate (R02473, EC 6.3.2.1). Catalysed by pantoate--beta-alanine ligase: panC (VXM68_02535).

[Further reactions]
- Pyruvate => (S)-2-Acetolactate. (S)-2-Acetolactate + CO2 <=> 2 Pyruvate (R00226, EC 2.2.1.6). Catalysed by acetolactate synthase I/II/III large subunit: ilvB (VXM68_03025); acetolactate synthase I/III small subunit: ilvN (VXM68_03030).
- (S)-2-Acetolactate => (R)-2,3-Dihydroxy-3-methylbutanoate. (R)-2,3-Dihydroxy-3-methylbutanoate + NADP+ <=> (S)-2-Acetolactate + NADPH + H+ (R04439, EC 1.1.1.86). Catalysed by ketol-acid reductoisomerase: ilvC (VXM68_03040).
- (R)-2,3-Dihydroxy-3-methylbutanoate => 3-Methyl-2-oxobutanoic acid. (R)-2,3-Dihydroxy-3-methylbutanoate <=> 3-Methyl-2-oxobutanoic acid + H2O (R04441, EC 4.2.1.9). Catalysed by dihydroxy-acid dehydratase: ilvD (VXM68_03020).
- Pantetheine => Pantetheine 4'-phosphate. ATP + Pantetheine <=> ADP + Pantetheine 4'-phosphate (R02971, EC 2.7.1.33). Catalysed by type I pantothenate kinase: coaA.
- N-((R)-Pantothenoyl)-L-cysteine => (R)-4'-Phosphopantothenoyl-L-cysteine. ATP + N-((R)-Pantothenoyl)-L-cysteine <=> ADP + (R)-4'-Phosphopantothenoyl-L-cysteine (R04391, EC 2.7.1.33). Catalysed by type I pantothenate kinase: coaA.

Name of this pathway: Pantothenate and CoA biosynthesis - Sphingobacterium sp. R2
KEGG pathway sprz00770
Class: Metabolism > Metabolism of cofactors and vitamins

[Modules complete in this genome]
- Valine/isoleucine biosynthesis, pyruvate => valine / 2-oxobutanoate => isoleucine (M00019)
- Coenzyme A biosynthesis, pantothenate => CoA (M00120)
